Galactose Degradation/Leloir Pathway (SMP0428647)

Organism: Prevotella pallens ATCC 700821
Category: Metabolite Pathway / Metabolic
Propagated by homology from SMP0000903

Summary:
The degradation of galactose, also known as Leloir pathway, requires 3 main enzymes once Beta-D-galactose has been converted to galactose through an Aldose-1-epimerase. These are: galactokinase , galactose-1-phosphate uridylyltransferase and UDP-glucose 4-epimerase. Beta-D-galactose can be uptaken from the environment through a galactose proton symporter. It can also be produced by lactose degradation involving a lactose permease to uptake lactose from the environment and a beta-galactosidase to turn lactose into Beta-D-galactose. Galactose is degraded through the following process: Beta-D-galactose is introduced into the cytoplasm through a galactose proton symporter, or it can be synthesized from an alpha lactose that is introduced into the cytoplasm through a lactose permease. Alpha lactose interacts with water through a beta-galactosidase resulting in a beta-D-glucose and beta-D-galactose. Beta-D-galactose is isomerized into D-galactose. D-Galactose undergoes phosphorylation through a galactokinase, hence producing galactose 1 phosphate. On the other side of the pathway, a gluose-1-phosphate (product of the interaction of alpha-D-glucose 6-phosphate with a phosphoglucomutase resulting in a alpha-D-glucose-1-phosphate, an isomer of Glucose 1-phosphate, or an isomer of Beta-D-glucose 1-phosphate) interacts with UTP and a hydrogen ion in order to produce a uridine diphosphate glucose. This is followed by the interaction of galactose-1-phosphate with an established amount of uridine diphosphate glucose through a galactose-1-phosphate uridylyltransferase, which in turn output a glucose-1-phosphate and a uridine diphosphate galactose. The glucose -1-phosphate is transformed into a uridine diphosphate glucose through UTP--glucose-1-phosphate uridylyltransferase. The product, uridine diphosphate glucose, can undergo a reversible reaction in which it can be turned into uridine diphosphategalactose through an UDP-glucose 4-epimerase, and so the cycle can keep going as long as more lactose or galactose is imported into the cell.